De Novo Triacylglycerol Biosynthesis TG(i-21:0/20:0/20:0) (SMP0040978, PW041882)

Organism: Homo sapiens
Category: Metabolic

Summary:
A triglyceride (TG, triacylglycerol, TAG, or triacylglyceride) is an ester derived from glycerol and three fatty acids. Triglycerides are the main constituents of body fat in humans and other animals, as well as vegetable fat. They are also present in the blood to enable the bidirectional transference of adipose fat and blood glucose from the liver, and are a major component of human skin oils. (Wikipedia) De novo biosynthesis of triglycerides is also known as the phosphatidic acid pathway, and it is mainly associated with the liver and adipose tissue. All membrane-localized enzymes are coloured dark green in the image. First, dihydroxyacetone phosphate (or glycerone phosphate) from glycolysis is used by the cytosolic enzyme glycerol-3-phosphate dehydrogenase [NAD(+)] to synthesize sn-glycerol 3-phosphate. Second, the mitochondrial outer membrane enzyme glycerol-3-phosphate acyltransferase esterifies an acyl-group to the sn-1 position of sn-glycerol 3-phosphate to form 1-acyl-sn-glycerol 3-phosphate (lysophosphatidic acid or LPA). The next three steps are localized to the endoplasmic reticulum membrane. The enzyme 1-acyl-sn-glycerol-3-phosphate acyltransferase converts LPA into phosphatidic acid (1,2-diacyl-sn-glycerol 3-phosphate) by esterifying an acyl-group to the sn-2 position of the glycerol backbone. Next, magnesium-dependent phosphatidate phosphatase catalyzes the conversion of phosphatidic acid into diacylglycerol. Last, the enzyme diacylglycerol O-acyltransferase synthesizes triacylglycerol from diacylglycerol and a fatty acyl-CoA.

Proteins:
Glycerol-3-phosphate acyltransferase 1, mitochondrial (GPAM, Q9HCL2); Glycerol-3-phosphate dehydrogenase [NAD(+)], cytoplasmic (GPD1, P21695); 1-acyl-sn-glycerol-3-phosphate acyltransferase alpha (AGPAT1, Q99943); Diacylglycerol O-acyltransferase 1 (DGAT1, O75907); Phosphatidate phosphatase LPIN1 (LPIN1, Q14693)

Metabolites:
Coenzyme A; DG(i-21:0/20:0/0:0); Dihydroxyacetone phosphate; Eicosanoyl-CoA; Glycerol 3-phosphate; Hydrogen Ion; Isoheneicosanoyl-CoA; LPA(i-21:0/0:0); NAD; NADH; PA(i-21:0/20:0); Phosphate; TG(i-21:0/20:0/20:0); Water

Reactions:
1. NADH + Dihydroxyacetone phosphate + Hydrogen Ion => NAD + Glycerol 3-phosphate; catalyst: Glycerol-3-phosphate dehydrogenase [NAD(+)], cytoplasmic (GPD1)
2. Isoheneicosanoyl-CoA + Glycerol 3-phosphate => Coenzyme A + LPA(i-21:0/0:0); catalyst: Glycerol-3-phosphate acyltransferase 1, mitochondrial (GPAM)
3. Eicosanoyl-CoA + LPA(i-21:0/0:0) => Coenzyme A + PA(i-21:0/20:0); catalyst: 1-acyl-sn-glycerol-3-phosphate acyltransferase alpha (AGPAT1)
4. Water + PA(i-21:0/20:0) => DG(i-21:0/20:0/0:0) + Phosphate; catalyst: Phosphatidate phosphatase LPIN1 (LPIN1)
5. Eicosanoyl-CoA + DG(i-21:0/20:0/0:0) => Coenzyme A + TG(i-21:0/20:0/20:0); catalyst: Diacylglycerol O-acyltransferase 1 (DGAT1)

Linked pathways:
Glycolysis via Dihydroxyacetone phosphate

References:
PMID 18238778, PMID 21873652, PMID 16214399, PMID 8944226, PMID 24549054, PMID 7772607, PMID 14702039, PMID 17974005